One subsystem of AGORA2 Clostridium beijerinckii NCIMB 8052, a genome-scale metabolic model of Clostridium beijerinckii NCIMB 8052, version 2.01: 11 reactions and 17 genes.

1. Acetyl Coenzyme A C-Acetyltransferase, EC 2.3.1.9
   2 Acetyl-CoA ⇌ Acetoacetyl-CoA + Coenzyme A  (cytosol)
   Genes: g.689.peg.3932 or g.689.peg.3583

2. anthranilate synthase, EC 4.1.3.27
   chorismate + L-glutamine → anthranilate + L-glutamate + proton + Pyruvate  (cytosol)
   Genes: 290402.41.1806_1.peg or 290402.41.1807_2.peg

3. anthranilate phosphoribosyltransferase, EC 2.4.2.18
   anthranilate + 5-Phospho-alpha-D-ribose 1-diphosphate → Diphosphate + N-(5-Phospho-D-ribosyl)anthranilate  (cytosol)
   Genes: 290402.41.1808_5.peg

4. phosphoribosylanthranilate isomerase, EC 5.3.1.24
   N-(5-Phospho-D-ribosyl)anthranilate ⇌ 1-(2-Carboxyphenylamino)-1-deoxy-D-ribulose 5-phosphate  (cytosol)
   Genes: 290402.41.1810_6.peg

5. indole-3-glycerol-phosphate synthase, EC 4.1.1.48
   1-(2-Carboxyphenylamino)-1-deoxy-D-ribulose 5-phosphate + proton → C-(3-Indolyl)-glycerol 3-phosphate + Carbon dioxide + Water  (cytosol)
   Genes: 290402.41.1809_9.peg

6. tryptophan synthase (indoleglycerol phosphate), EC 4.2.1.20
   C-(3-Indolyl)-glycerol 3-phosphate + L-serine → Glyceraldehyde 3-phosphate + Water + L-tryptophan  (cytosol)
   Genes: 290402.41.1811_11.peg or 290402.41.1812_10.peg

7. Tryptophan 2-monooxygenase, EC 1.13.12.3
   O2 + L-tryptophan → Carbon dioxide + Water + Indole-3-acetamide  (cytosol)
   Genes: g.689.peg.1282 or g.689.peg.3870

8. tryptophan transaminase, EC 2.6.1.27
   2-Oxoglutarate + L-tryptophan ⇌ L-glutamate + Indolepyruvate  (cytosol)
   Genes: 290402.41.peg.1354 or 290402.41.peg.1870

9. tryptophan synthase (indoleglycerol phosphate), EC 4.1.2.8, 4.2.1.20
   C-(3-Indolyl)-glycerol 3-phosphate → Glyceraldehyde 3-phosphate + Indole  (cytosol)
   Genes: 290402.34.peg.1736 or 290402.34.peg.1737

10. tryptophan synthase (indole), EC 4.2.1.122, 4.2.1.20
   Indole + L-serine → Water + L-tryptophan  (cytosol)
   Genes: 290402.34.peg.1736 or 290402.34.peg.1737

11. anthranilate synthase 2, EC 4.1.3.27
   chorismate + Ammonium → anthranilate + Water + proton + Pyruvate  (cytosol)
   Genes: 290402.34.peg.1731 or 290402.34.peg.1732

Subsystem: Tryptophan metabolism